sulfide oxidation IV (metazoa) in Stanieria cyanosphaera
Subsystem of Stanieria-Cyanosphaera (paromita98/RECONSTRUCTION-OF-GENOME-SCALE-METABOLIC-MODEL), a genome-scale metabolic model of Stanieria cyanosphaera. It holds 4 reactions.

1. Sulfur:oxygen oxidoreductase (rxn00565_c0), EC 1.13.11.18
   H2O + O2 + S => H+ + Sulfite  (cytosol)

2. thiosulfate:cyanide sulfurtranserase (rxn01416_c0), EC 2.8.1.1
   HCN + H2S2O3 => H+ + Sulfite + Thiocyanate  (cytosol)
   MetaNetX MNXR96956

3. S-sulfanylglutathione:oxygen oxidoreductase (rxn14050_c0), EC 1.13.11.18
   H2O + O2 + S-Sulfanylglutathione => 2 H+ + GSH + Sulfite  (cytosol)
   KEGG R08678; MetaNetX MNXR112193

4. R08677 (rxn15776_c0), EC 1.13.11.18
   H+ + GSH + S <=> S-Sulfanylglutathione  (cytosol)